Fischerella-sp-NIES-3754 (paromita98/RECONSTRUCTION-OF-GENOME-SCALE-METABOLIC-MODEL): pyruvate fermentation to hexanol (engineered)
Organism: an organism or community that the file does not name
32 reactions and 1 gene.

1. Acetyl-CoA:acetyl-CoA C-acetyltransferase, EC 2.3.1.16, 2.3.1.9
   2 Acetyl-CoA <=> CoA + Acetoacetyl-CoA  (cytosol)
   Genes: NZ_AP017305_1_1967934_1966762

2. (S)-3-Hydroxybutanoyl-CoA:NAD+ oxidoreductase, EC 1.1.1.35
   NAD + (S)-3-Hydroxybutyryl-CoA <=> H+ + NADH + Acetoacetyl-CoA  (cytosol)

3. butanoyl-CoA:acetyl-CoA C-butanoyltransferase, EC 2.3.1.9, 2.3.1.16
   Acetyl-CoA + Butyryl-CoA <=> CoA + 3-Oxohexanoyl-CoA  (cytosol)

4. (S)-Hydroxyhexanoyl-CoA:NAD+ oxidoreductase, EC 1.1.1.35
   NAD + (S)-Hydroxyhexanoyl-CoA <=> H+ + NADH + 3-Oxohexanoyl-CoA  (cytosol)

5. (S)-3-Hydroxydodecanoyl-CoA hydro-lyase, EC 4.2.1.74
   (S)-3-Hydroxydodecanoyl-CoA <=> H2O + (2E)-Dodecenoyl-CoA  (cytosol)

6. (S)-3-Hydroxyhexadecanoyl-CoA:NAD+ oxidoreductase, EC 1.1.1.35
   NAD + (S)-3-Hydroxyhexadecanoyl-CoA <=> H+ + NADH + 3-Oxopalmitoyl-CoA  (cytosol)

7. (S)-3-Hydroxyhexadecanoyl-CoA hydro-lyase, EC 4.2.1.74
   (S)-3-Hydroxyhexadecanoyl-CoA <=> H2O + (2E)-Hexadecenoyl-CoA  (cytosol)

8. (S)-3-Hydroxydodecanoyl-CoA:NAD+ oxidoreductase, EC 1.1.1.35
   NAD + (S)-3-Hydroxydodecanoyl-CoA <=> H+ + NADH + 3-Oxododecanoyl-CoA  (cytosol)

9. (S)-Hydroxydecanoyl-CoA:NAD+ oxidoreductase, EC 1.1.1.35
   NAD + (S)-Hydroxydecanoyl-CoA <=> H+ + NADH + 3-Oxodecanoyl-CoA  (cytosol)

10. (S)-Hydroxydecanoyl-CoA hydro-lyase, EC 4.2.1.74
   (S)-Hydroxydecanoyl-CoA <=> H2O + (2E)-Decenoyl-CoA  (cytosol)

11. (S)-Hydroxyoctanoyl-CoA:NAD+ oxidoreductase, EC 1.1.1.35
   NAD + (S)-Hydroxyoctanoyl-CoA <=> H+ + NADH + 3-Oxooctanoyl-CoA  (cytosol)

12. (S)-Hydroxyoctanoyl-CoA hydro-lyase, EC 4.2.1.74
   (S)-Hydroxyoctanoyl-CoA <=> H2O + (2E)-Octenoyl-CoA  (cytosol)

13. (S)-Hydroxyhexanoyl-CoA hydro-lyase, EC 4.2.1.74
   (S)-Hydroxyhexanoyl-CoA <=> H2O + (2E)-Hexenoyl-CoA  (cytosol)

14. 3alpha,7alpha,24-trihydroxy-5beta-cholestanoyl-CoA:NAD+ oxidoreductase, EC 1.1.1.35
   NAD + 3alpha,7alpha,24-Trihydroxy-5beta-cholestanoyl-CoA <=> H+ + NADH + 3alpha,7alpha-Dihydroxy-5beta-24-oxocholestanoyl-CoA  (cytosol)

15. 3alpha,7alpha,12alpha,24-tetrahydroxy-5beta-cholestanoyl-CoA:NAD+ oxidoreductase, EC 1.1.1.35
   NAD + 3alpha,7alpha,12alpha,24-Tetrahydroxy-5beta-cholestanoyl-CoA <=> H+ + NADH + 3alpha,7alpha,12alpha-Trihydroxy-5beta-24-oxocholestanoyl-CoA  (cytosol)

16. 3alpha,7alpha,12alpha,24-tetrahydroxy-5beta-cholestanoyl-CoA:NAD+ oxidoreductase, EC 1.1.1.35
   NAD + (24R,25R)-3alpha,7alpha,12alpha,24-Tetrahydroxy-5beta-cholestan-26- oyl-CoA <=> H+ + NADH + 3alpha,7alpha,12alpha-Trihydroxy-5beta-24-oxocholestanoyl-CoA  (cytosol)

17. (3S)-3-Hydroxyacyl-CoA:NAD+ oxidoreductase, EC 1.1.1.35
   NAD + (Hydroxymethylphenyl)succinyl-CoA <=> H+ + NADH + Benzoylsuccinyl-CoA  (cytosol)

18. (S)-3-hydroxyacyl-CoA:NAD+ oxidoreductase, EC 1.1.1.35
   H+ + NADH + 3-Oxoadipyl-CoA => NAD + (3S)-3-Hydroxyadipyl-CoA  (cytosol)

19. pyruvate ferredoxin oxidoreductase, EC 1.2.7.1
   H+ + CO2 + Acetyl-CoA + 2 Reducedferredoxin <=> Pyruvate + CoA + 2 Oxidizedferredoxin  (cytosol)

20. (3S)-3-Hydroxyacyl-CoA:NAD+ oxidoreductase, EC 1.1.1.35
   NAD + (S)-3-Hydroxyacyl-CoA <=> H+ + NADH + 3-Oxoacyl-CoA  (cytosol)

21. (3S)-3-Hydroxyacyl-CoA hydro-lyase, EC 4.2.1.74
   (S)-3-Hydroxyacyl-CoA <=> H2O + trans-2-Enoyl-CoA  (cytosol)

22. (S)-3-Hydroxytetradecanoyl-CoA:NAD+ oxidoreductase, EC 1.1.1.35
   H+ + NADH + 3-Oxotetradecanoyl-CoA => NAD + (S)-3-Hydroxytetradecanoyl-CoA  (cytosol)

23. (S)-3-Hydroxytetradecanoyl-CoA hydro-lyase, EC 4.2.1.74
   (S)-3-Hydroxytetradecanoyl-CoA <=> H2O + (2E)-Tetradecenoyl-CoA  (cytosol)

24. rxn07679, EC 4.2.1.74
   3-Hydroxy-OPC8-CoA <=> H2O + trans-2-Enoyl-OPC8-CoA  (cytosol)

25. rxn07680, EC 1.1.1.35
   NAD + 3-Hydroxy-OPC8-CoA <=> H+ + NADH + 3-Oxo-OPC8-CoA  (cytosol)

26. rxn07683, EC 4.2.1.74
   3-Hydroxy-OPC6-CoA <=> H2O + trans-2-Enoyl-OPC6-CoA  (cytosol)

27. rxn07684, EC 1.1.1.35
   NAD + 3-Hydroxy-OPC6-CoA <=> H+ + NADH + 3-Oxo-OPC6-CoA  (cytosol)

28. rxn07687, EC 4.2.1.74
   3-Hydroxy-OPC4-CoA <=> H2O + trans-2-Enoyl-OPC4-CoA  (cytosol)

29. rxn07688, EC 1.1.1.35
   NAD + 3-Hydroxy-OPC4-CoA <=> H+ + NADH + 3-Oxo-OPC4-CoA  (cytosol)

30. 3-hydroxy-5-methylhex-4-enoyl-CoA:NAD+ oxidoreductase, EC 1.1.1.35
   NAD + 3-Hydroxy-5-methylhex-4-enoyl-CoA <=> H+ + NADH + 5-Methyl-3-oxo-4-hexenoyl-CoA  (cytosol)

31. 3-hydroxyacyl-CoA dehydrogenase (3-oxooctadecanoyl-CoA), EC 1.1.1.35
   NAD + (S)-3-Hydroxyoctadecanoyl-CoA => H+ + NADH + 3-Oxostearoyl-CoA  (cytosol)

32. 3-Hydroxy-2-methylpropanoate:NAD+ oxidoreductase, EC 1.1.1.35
   NAD + (2R)-3-hydroxy-2-methylpropanoate <=> H+ + NADH + (2S)-2-methyl-3-oxopropanoate  (cytosol)